One subsystem of AGORA2 Streptococcus agalactiae FSL S3 654, a genome-scale metabolic model of Streptococcus agalactiae FSL S3 654, version 2.01: 5 reactions and 7 genes.

1. Alanyl Aminopeptidase (Cys-Gly), EC 3.4.11.1, 3.4.11.2, 3.4.11.23, 3.4.13.-, 3.4.13.18
   L-cysteinylglycine + H2O => L-cysteine + Glycine  (cytosol)
   Genes: (QOR44_RS04050 or SAG0009_RS0109920) or SAG0009_RS0109050 or SAG0009_RS0108110

2. Gamma-Glutamylcysteine Synthetase, EC 6.3.2.2
   ATP + L-cysteine + L-glutamate => ADP + gamma-L-Glutamyl-L-cysteine + H+ + phosphate  (cytosol)
   Genes: SAG0009_RS0110045

3. Glutathione Synthetase, EC 6.3.2.3
   ATP + gamma-L-Glutamyl-L-cysteine + Glycine => ADP + Reduced glutathione + H+ + phosphate  (cytosol)
   Genes: SAG0009_RS0110045

4. glutathione disulfide reductase, EC 1.8.1.7
   2 Reduced glutathione + NADP+ <=> Oxidized glutathione + H+ + NADPH  (cytosol)
   Genes: SAG0009_RS0108390

5. trypanothione:hydroperoxide oxidoreductase
   N1,N8-Bis(glutathionyl)spermidine + Hydroperoxide <=> H2O + ROH + Trypanothione disulfide  (cytosol)
   Genes: ahpC

Subsystem: Glutathione metabolism